Nitrogen metabolism in Salmonella enterica subsp enterica serovar Montevideo str 366867
Subsystem of AGORA2 Salmonella enterica subsp enterica serovar Montevideo str 366867, a genome-scale metabolic model of Salmonella enterica subsp enterica serovar Montevideo str 366867, version 2.01. It holds 3 reactions and 3 genes.

- H2O + NAD+ + Ammonium <=> 2 H+ + Hydroxylamine + NADH in the cytosol. NADH:hydroxylamine oxidoreductase, encoded by WP_000458782.1 or SEEM867_RS12710.
- NADH + 2 Nitric oxide + 2 O2 => H+ + NAD+ + 2 Nitrate in the cytosol. nitric oxide dioxygenase (EC 1.14.12.17), encoded by 858314.3.4540_88.peg.
- NADPH + 2 Nitric oxide + 2 O2 => H+ + NADP+ + 2 Nitrate in the cytosol. nitric oxide dioxygenase (EC 1.14.12.17), encoded by 858314.3.4540_88.peg.

Genes: WP_000458782.1, SEEM867_RS12710, 858314.3.4540_88.peg